EC_HMR_wBiomass (SysBioChalmers/EnzymeConstrained_humanModels): Glycine, serine and threonine metabolism
Organism: Homo sapiens
5 reactions and 1 gene.
The model file names no subsystems; reactions are grouped by the subsystem or pathway that their identifiers have in BiGG, VMH, KEGG or MetaCyc, so a group may be only a fragment of its pathway.

- L-2-amino-3-oxobutanoic acid -> aminoacetone + CO2 in the mitochondria. HMR_3860, no gene assigned.
- 2-oxobutyrate + CoA + NAD+ -> CO2 + H+ + NADH + propanoyl-CoA in the cytosol. HMR_8442, no gene assigned.
- ATP + homoserine -> ADP + O-phospho-L-homoserine in the cytosol. HMR_9718, no gene assigned.
- H2O + O-phospho-L-homoserine -> Pi + threonine in the cytosol. HMR_9486, encoded by THNSL1.
- threonine -> acetaldehyde + glycine in the cytosol. HMR_4284, no gene assigned.